# Biosynthesis of nucleotide sugars - Jonesia denitrificans
KEGG pathway jde01250
Organism: Jonesia denitrificans (Prokaryotes > Bacteria > Actinomycetota > Jonesia)
Projected from a reference pathway through KEGG orthologs, so not all of it need apply to this organism.
Class: Pathway map

## UDP-MurNAc biosynthesis, Fru-6P => UDP-MurNAc (module M00995, complete in this genome)
1. D-Fructose 6-phosphate => D-Glucosamine 6-phosphate. L-Glutamine + D-Fructose 6-phosphate <=> L-Glutamate + D-Glucosamine 6-phosphate (R00768, EC 2.6.1.16). Catalysed by glutamine---fructose-6-phosphate transaminase (isomerizing): Jden_0623.
2. D-Glucosamine 6-phosphate => alpha-D-Glucosamine 1-phosphate. alpha-D-Glucosamine 1-phosphate <=> D-Glucosamine 6-phosphate (R02060, EC 5.4.2.10). Catalysed by phosphoglucosamine mutase: Jden_0619.
3. alpha-D-Glucosamine 1-phosphate => N-Acetyl-alpha-D-glucosamine 1-phosphate. Acetyl-CoA + alpha-D-Glucosamine 1-phosphate <=> CoA + N-Acetyl-alpha-D-glucosamine 1-phosphate (R05332, EC 2.3.1.157). Catalysed by bifunctional UDP-N-acetylglucosamine pyrophosphorylase / glucosamine-1-phosphate N-acetyltransferase: Jden_1943.
4. N-Acetyl-alpha-D-glucosamine 1-phosphate => UDP-N-acetyl-alpha-D-glucosamine. UTP + N-Acetyl-alpha-D-glucosamine 1-phosphate <=> Diphosphate + UDP-N-acetyl-alpha-D-glucosamine (R00416, EC 2.7.7.23). Catalysed by bifunctional UDP-N-acetylglucosamine pyrophosphorylase / glucosamine-1-phosphate N-acetyltransferase: Jden_1943.
5. UDP-N-acetyl-alpha-D-glucosamine => UDP-N-acetyl-3-(1-carboxyvinyl)-D-glucosamine. Phosphoenolpyruvate + UDP-N-acetyl-alpha-D-glucosamine <=> UDP-N-acetyl-3-(1-carboxyvinyl)-D-glucosamine + Orthophosphate (R00660, EC 2.5.1.7). Catalysed by UDP-N-acetylglucosamine 1-carboxyvinyltransferase: Jden_1684.
6. UDP-N-acetyl-3-(1-carboxyvinyl)-D-glucosamine => UDP-N-acetylmuramate. UDP-N-acetylmuramate + NAD+ <=> UDP-N-acetyl-3-(1-carboxyvinyl)-D-glucosamine + NADH + H+ (R03191, EC 1.3.1.98). Catalysed by UDP-N-acetylmuramate dehydrogenase: Jden_0567. Alternatively: UDP-N-acetylmuramate + NADP+ <=> UDP-N-acetyl-3-(1-carboxyvinyl)-D-glucosamine + NADPH + H+ (R03192, EC 1.3.1.98). Catalysed by UDP-N-acetylmuramate dehydrogenase: Jden_0567.

## UDP-Glc biosynthesis, Glc => UDP-Glc (module M00549, complete in this genome)
1. alpha-D-Glucose => alpha-D-Glucose 6-phosphate. ATP + alpha-D-Glucose <=> ADP + alpha-D-Glucose 6-phosphate (R01786, EC 2.7.1.2). Catalysed by glucokinase: Jden_0238, Jden_1441. Alternatively: Polyphosphate + alpha-D-Glucose <=> Polyphosphate + alpha-D-Glucose 6-phosphate (R02189, EC 2.7.1.63). Catalysed by polyphosphate glucokinase: Jden_1492.
2. alpha-D-Glucose 6-phosphate => D-Glucose 1-phosphate. D-Glucose 1-phosphate <=> alpha-D-Glucose 6-phosphate (R00959, EC 5.4.2.2). Catalysed by phosphoglucomutase: Jden_0258.
3. D-Glucose 1-phosphate => UDP-glucose. UTP + D-Glucose 1-phosphate <=> Diphosphate + UDP-glucose (R00289, EC 2.7.7.9). Catalysed by UTP--glucose-1-phosphate uridylyltransferase: Jden_1273.

## GDP-Man biosynthesis, Fru-6P => GDP-Man (module M01000, complete in this genome)
1. D-Fructose 6-phosphate <=> D-Mannose 6-phosphate. D-Mannose 6-phosphate <=> D-Fructose 6-phosphate (R00772, EC 5.3.1.8). Catalysed by mannose-6-phosphate isomerase: Jden_1993.
2. D-Mannose 6-phosphate <=> D-Mannose 1-phosphate (R01818, EC 5.4.2.8). Catalysed by phosphomannomutase: Jden_0834, Jden_1856.
3. D-Mannose 1-phosphate => GDP-mannose. GTP + D-Mannose 1-phosphate <=> Diphosphate + GDP-mannose (R00885, EC 2.7.7.13). Catalysed by mannose-1-phosphate guanylyltransferase: Jden_0822.

## UDP-Gal biosynthesis, Gal => UDP-Gal (module M00554, complete in this genome)
1. alpha-D-Galactose => alpha-D-Galactose 1-phosphate. ATP + alpha-D-Galactose <=> ADP + alpha-D-Galactose 1-phosphate (R01092, EC 2.7.1.6). Catalysed by galactokinase: Jden_2211.
2. alpha-D-Galactose 1-phosphate => UDP-alpha-D-galactose. UDP-glucose + alpha-D-Galactose 1-phosphate <=> D-Glucose 1-phosphate + UDP-alpha-D-galactose (R00955, EC 2.7.7.12). Catalysed by UDPglucose--hexose-1-phosphate uridylyltransferase: Jden_2212.

## UDP-Galf biosynthesis, UDP-Glc => UDP-Galf (module M01004, complete in this genome)
1. UDP-glucose <=> UDP-alpha-D-galactose (R00291, EC 5.1.3.2). Catalysed by UDP-glucose 4-epimerase: Jden_2268.
2. UDP-alpha-D-galactose <=> UDP-alpha-D-galactofuranose (R00505, EC 5.4.99.9). Catalysed by UDP-galactopyranose mutase: Jden_2533.

## Further reactions
N-Acetyl-D-mannosamine 6-phosphate => N-Acetylneuraminate 9-phosphate. N-Acetylneuraminate 9-phosphate + Orthophosphate <=> N-Acetyl-D-mannosamine 6-phosphate + Phosphoenolpyruvate + H2O (R04435, EC 2.5.1.56). Catalysed by N-acetylneuraminate synthase: Jden_0843.
dTDP-glucose => dTDP-4-oxo-6-deoxy-D-glucose. dTDP-glucose <=> dTDP-4-oxo-6-deoxy-D-glucose + H2O (R06513, EC 4.2.1.46). Catalysed by dTDP-glucose 4,6-dehydratase: Jden_1863.
N-Acetyl-D-mannosamine => N-Acetylneuraminate. N-Acetylneuraminate + Orthophosphate <=> N-Acetyl-D-mannosamine + Phosphoenolpyruvate + H2O (R01804, EC 2.5.1.56). Catalysed by N-acetylneuraminate synthase: Jden_0843.
UDP-glucose => UDP-glucuronate. UDP-glucose + H2O + 2 NAD+ <=> UDP-glucuronate + 2 NADH + 2 H+ (R00286, EC 1.1.1.22). Catalysed by UDPglucose 6-dehydrogenase: Jden_0034.
D-Glucose 1-phosphate => ADP-glucose. ATP + D-Glucose 1-phosphate <=> Diphosphate + ADP-glucose (R00948, EC 2.7.7.27). Catalysed by glucose-1-phosphate adenylyltransferase: Jden_1172.
alpha-D-Glucose 6-phosphate <=> D-Fructose 6-phosphate (R13199, EC 5.3.1.9). Catalysed by glucose-6-phosphate isomerase: Jden_0370.
UDP-L-arabinose <=> UDP-L-arabinofuranose (R09009, EC 5.4.99.9). Catalysed by UDP-galactopyranose mutase: Jden_2533.
D-Fructose => D-Fructose 6-phosphate. ATP + D-Fructose <=> ADP + D-Fructose 6-phosphate (R00760, EC 2.7.1.4). Catalysed by fructokinase: Jden_0744.

## Modules complete in this genome
UDP-Glc biosynthesis, Glc => UDP-Glc (M00549)
UDP-Gal biosynthesis, Gal => UDP-Gal (M00554)
UDP-GlcNAc biosynthesis, prokaryotes, Fru-6P => UDP-GlcNAc (M00909)
UDP-MurNAc biosynthesis, Fru-6P => UDP-MurNAc (M00995)
UDP-Galf biosynthesis, UDP-Glc => UDP-Galf (M01004)
GDP-Man biosynthesis, Fru-6P => GDP-Man (M01000)
